One subsystem of KBase model GCF_000328725.1, a genome-scale metabolic model of Mycoplasmopsis cynos C142: 4 reactions and 1 gene.
The model file names no subsystems; reactions are grouped by the subsystem or pathway that their identifiers have in BiGG, VMH, KEGG or MetaCyc, so a group may be only a fragment of its pathway.

1. 5,10-methylenetetrahydrofolate:NADP+ oxidoreductase, EC 1.5.1.5
   NADP + 5-10-Methylenetetrahydrofolate <=> NADPH + 5-10-Methenyltetrahydrofolate  (cytosol)
   Genes: MCYN_RS02515

2. 5,10-Methenyltetrahydrofolate 5-hydrolase(decyclizing), EC 3.5.4.9
   H2O + 5-10-Methenyltetrahydrofolate <=> H+ + 10-Formyltetrahydrofolate  (cytosol)
   Genes: MCYN_RS02515

3. 5,6,7,8-Tetrahydrofolate:NADP+ oxidoreductase, EC 1.5.1.3
   NADPH + H+ + Dihydrofolate => NADP + Tetrahydrofolate  (cytosol)

4. 5-methyltetrahydrofolate:NADP+ oxidoreductase, EC 1.5.1.20
   NADPH + H+ + 5-10-Methylenetetrahydrofolate => NADP + 5-Methyltetrahydrofolate  (cytosol)

Subsystem: One carbon pool by folate